tetrahydromonapterin biosynthesis in an organism or community that the file does not name
Subsystem of akk_GCF_018847135.1 (Zhangjyfree/fast-mic-manuscript), a genome-scale metabolic model of an organism or community that the file does not name. It holds 5 reactions and 1 gene.

1. GTP 7,8-8,9-dihydrolase, EC 3.5.4.16
   H2O + GTP → 2 H+ + Formate + 7,8-Dihydroneopterin 3'-triphosphate  (cytosol)
   Genes: NZ_CP072025_1_111

2. formamidopyrimidine nucleoside triphosphate amidohydrolase, EC 3.5.4.16
   H2O + Formamidopyrimidine nucleoside triphosphate ⇌ H+ + Formate + 2,5-Diaminopyrimidine nucleoside triphosphate  (cytosol)
   Genes: NZ_CP072025_1_111

3. 2,5-Diaminopyrimidine nucleoside triphosphate mutase, EC 3.5.4.16
   2,5-Diaminopyrimidine nucleoside triphosphate ⇌ 2,5-Diamino-6-(5'-triphosphoryl-3',4'-trihydroxy-2'-oxopentyl)- amino-4-oxopyrimidine  (cytosol)
   Genes: NZ_CP072025_1_111

4. 2-Amino-4-hydroxy-6-(erythro-1,2,3-trihydroxypropyl) dihydropteridine triphosphate hydrolase, EC 3.5.4.16
   2,5-Diamino-6-(5'-triphosphoryl-3',4'-trihydroxy-2'-oxopentyl)- amino-4-oxopyrimidine → H2O + 7,8-Dihydroneopterin 3'-triphosphate  (cytosol)
   Genes: NZ_CP072025_1_111

5. GTP 8,9-hydrolase, EC 3.5.4.16
   H2O + GTP → H+ + Formamidopyrimidine nucleoside triphosphate  (cytosol)
   Genes: NZ_CP072025_1_111